task3_part1 (Omid-SH/COBRA-toolbox): Murein Biosynthesis
Organism: an organism or community that the file does not name
15 reactions.
The model file names no subsystems; reactions are grouped by the subsystem or pathway that their identifiers have in BiGG, VMH, KEGG or MetaCyc, so a group may be only a fragment of its pathway.

- 2 Undecaprenyl-diphospho-N-acetylmuramoyl-(N-acetylglucosamine)-L-ala-D-glu-meso-2,6-diaminopimeloyl-D-ala-D-ala [cytosol] -> 2 Undecaprenyl diphosphate [cytosol] + 2 H+ [cytosol] + Two linked disacharide pentapeptide murein units (uncrosslinked, middle of chain) [periplasm]. Murein polymerizing transglycosylase, no gene assigned.
- Two linked disacharide pentapeptide murein units (uncrosslinked, middle of chain) -> Two disacharide linked murein units, pentapeptide crosslinked tetrapeptide (A2pm->D-ala) (middle of chain) + ala-D in the periplasm. Murein crosslinking transpeptidase 1A:(A2pm->D-ala) (periplasm), no gene assigned.
- H2O + Two disacharide linked murein units, pentapeptide crosslinked tetrapeptide (A2pm->D-ala) (middle of chain) -> Two disacharide linked murein units, tetrapeptide corsslinked tetrapeptide (A2pm->D-ala) (middle of chain) + ala-D in the periplasm. Murein D,D-carboxypeptidase (murein5px4p) (periplasm) (EC 3.4.16.4), no gene assigned.
- H2O + Two disacharide linked murein units, pentapeptide crosslinked tetrapeptide (A2pm->D-ala) (middle of chain) -> D-Alanyl-D-alanine + Two disacharide linked murein units, tripeptide crosslinked tetrapeptide (A2pm->D-ala) (middle of chain) in the periplasm. Murein L,D-carboxypeptidase (murein5px4p) (periplasm) (EC 3.4.17.13), no gene assigned.
- Two linked disacharide pentapeptide murein units (uncrosslinked, middle of chain) -> Two disacharide linked murein units, pentapeptide corsslinked tripeptide (A2pm->A2pm) (middle of chain) + D-Alanyl-D-alanine in the periplasm. Murein crosslinking transpeptidase 1B:(A2pm->A2pm) (periplasm), no gene assigned.
- H2O + Two disacharide linked murein units, pentapeptide corsslinked tripeptide (A2pm->A2pm) (middle of chain) -> Two disacharide linked murein units, tripeptide crosslinked tripeptide (A2pm->A2pm) (middle of chain) + D-Alanyl-D-alanine in the periplasm. Murein L,D-carboxypeptidase (murein5px3p) (periplasm) (EC 3.4.17.13), no gene assigned.
- H2O + Two linked disacharide pentapeptide murein units (uncrosslinked, middle of chain) -> Two linked disacharide pentapeptide and tetrapeptide murein units (uncrosslinked, middle of chain) + ala-D in the periplasm. Murein D,D-carboxypeptidase (murein5p5p) (periplasm) (EC 3.4.16.4), no gene assigned.
- H2O + Two linked disacharide pentapeptide and tetrapeptide murein units (uncrosslinked, middle of chain) -> Two linked disacharide tetrapeptide murein units (uncrosslinked, middle of chain) + ala-D in the periplasm. Murein D,D-carboxypeptidase (murein5p4p) (periplasm) (EC 3.4.16.4), no gene assigned.
- H2O + Two linked disacharide tetrapeptide murein units (uncrosslinked, middle of chain) -> ala-D + Two linked disacharide tetrapeptide and tripeptide murein units (uncrosslinked, middle of chain) in the periplasm. Murein L,D-carboxypeptidase (murein4p4p) (periplasm) (EC 3.4.17.13), no gene assigned.
- H2O + Two linked disacharide tetrapeptide and tripeptide murein units (uncrosslinked, middle of chain) -> Two linked disacharide tripeptide murein units (uncrosslinked, middle of chain) + ala-D in the periplasm. Murein L,D-carboxypeptidase (murein4p3p) (periplasm) (EC 3.4.17.13), no gene assigned.
- H2O + Two linked disacharide pentapeptide murein units (uncrosslinked, middle of chain) -> D-Alanyl-D-alanine + Two linked disacharide pentapeptide and tripeptide murein units (uncrosslinked, middle of chain) in the periplasm. Murein L,D-carboxypeptidase (murein5p5p) (periplasm) (EC 3.4.17.13), no gene assigned.
- Two linked disacharide pentapeptide and tripeptide murein units (uncrosslinked, middle of chain) + H2O -> Two linked disacharide tetrapeptide and tripeptide murein units (uncrosslinked, middle of chain) + ala-D in the periplasm. Murein D,D-carboxypeptidase (murein5p3p) (periplasm) (EC 3.4.16.4), no gene assigned.
- Two linked disacharide pentapeptide murein units (uncrosslinked, middle of chain) [periplasm] + Undecaprenyl-diphospho-N-acetylmuramoyl-(N-acetylglucosamine)-L-ala-D-glu-meso-2,6-diaminopimeloyl-D-ala-D-ala [cytosol] -> H+ [cytosol] + Three linked disacharide pentapeptide murein units (uncrosslinked, middle of chain) [periplasm] + Undecaprenyl diphosphate [cytosol]. Murein polymerizing transglycosylase 2 (three linked units), no gene assigned.
- Three linked disacharide pentapeptide murein units (uncrosslinked, middle of chain) -> Three disacharide linked murein units (pentapeptide crosslinked tetrapeptide (A2pm->D-ala) tetrapeptide corsslinked tetrapeptide (A2pm->D-ala)) (middle of chain) + 2 ala-D in the periplasm. Murein crosslinking transpeptidase 1A:(A2pm->D-ala) (periplasm), no gene assigned.
- H2O + Three disacharide linked murein units (pentapeptide crosslinked tetrapeptide (A2pm->D-ala) tetrapeptide corsslinked tetrapeptide (A2pm->D-ala)) (middle of chain) -> Three disacharide linked murein units (tetrapeptide crosslinked tetrapeptide (A2pm->D-ala) & tetrapeptide corsslinked tetrapeptide (A2pm->D-ala)) (middle of chain) + ala-D in the periplasm. Murein D,D-carboxypeptidase (murein5px4px4p) (periplasm) (EC 3.4.16.4), no gene assigned.